beta-Alanine metabolism in Microbacterium oleivorans NBRC 103075
Subsystem of AGORA 1.03 Microbacterium oleivorans NBRC 103075, a genome-scale metabolic model of Microbacterium oleivorans NBRC 103075. It holds 5 reactions and 5 genes.

1. 3-Hydroxyisobutyryl-Coenzyme A Hydrolase, EC 3.1.2.4
   3-hydroxypropanoyl-CoA(4-) + H2O => 3-hydroxypropionate + CoA + H+  (cytosol)
   Genes: g.241914.CDS.289

2. Aminobutyraldehyde Dehydrogenase, EC 1.2.1.-, 1.2.1.19, 1.2.1.3
   4-Aminobutanal + H2O + NAD+ => 4-Aminobutanoate + 2 H+ + NADH  (cytosol)
   Genes: (g.241914.CDS.1280 or g.241914.CDS.975) or g.241914.CDS.2689

3. 4-Aminobutyraldehyde:nad[c]+ oxidoreductase
   4-Aminobutanal + H2O + NADP+ <=> 4-Aminobutanoate + 2 H+ + NADPH  (cytosol)
   Genes: g.241914.CDS.1280 or g.241914.CDS.975

4. Beta-Aminopropion Aldehyde:NAD+ Oxidoreductase
   beta-Aminopropion aldehyde + H2O + NAD+ => beta-alanine + 2 H+ + NADH  (cytosol)
   Genes: g.241914.CDS.1280 or g.241914.CDS.975

5. B-alanine-pyruvate aminotransferase, EC 2.6.1.18
   beta-alanine + pyruvate <=> L-alanine + 3-oxopropanoate  (cytosol)
   Genes: g.241914.CDS.1839